AGORA2 Escherichia coli G58 1: Folate metabolism
Organism: Escherichia coli G58 1
29 reactions and 32 genes.

reaction | equation | compartment | EC | gene rule | PMID
4-amino-4-deoxychorismate synthase | chorismate + L-glutamine -> 4-amino-4-deoxychorismate + L-glutamate | cytosol | 2.6.1.85 | 754078.3.2106_22.peg or 754078.3.3661_21.peg | -
4-aminobenzoate synthase | 4-amino-4-deoxychorismate -> 4-Aminobenzoate + proton + Pyruvate | cytosol | 4.1.3.38 | 754078.3.1333.peg | -
dihydropteroate synthase | 2-Amino-4-hydroxy-6-hydroxymethyl-7,8-dihydropteridine + 4-Aminobenzoate -> Dihydropteroate + Water | cytosol | 2.5.1.15 | (WP_000764731.1 or BE95_RS06080) or WP_000445231.1 | -
dihydrofolate synthase | ATP + Dihydropteroate + L-glutamate -> ADP + 7,8-Dihydrofolate + proton + hydrogenphosphate | cytosol | 6.3.2.12 | 754078.3.2634_11_19.peg | -
dihydrofolate reductase | 7,8-Dihydrofolate + Nicotinamide adenine dinucleotide phosphate <-> Folate + Nicotinamide adenine dinucleotide phosphate - reduced | cytosol | 1.5.1.3 | BE95_RS13175 or (BE95_RS20695 or WP_000624375.1) | -
Dihydrofolate Reductase | 7,8-Dihydrofolate + proton + Nicotinamide adenine dinucleotide phosphate - reduced <-> Nicotinamide adenine dinucleotide phosphate + 5,6,7,8-Tetrahydrofolate | cytosol | 1.5.1.3 | 754078.3.173_12.peg | -
5-Formyltetrahydrofolate:L-glutamate N-formiminotransferase | 5-formyltetrahydrofolate(2-) + L-glutamate <-> proton + N-Formyl-L-glutamate + 5,6,7,8-Tetrahydrofolate | cytosol | - | WP_000004473.1 or BE95_RS05595 | -
TetrahydrofolateL-glutamate gamma-ligase (ADP-forming) | ATP + L-glutamate + 5,6,7,8-Tetrahydrofolate -> ADP + proton + hydrogenphosphate + Tetrahydrofolyl-[Glu](2) | cytosol | 6.3.2.17 | 754078.3.2634_11_19.peg | -
Glutamate formiminotransferase (EC 2.1.2.5) @ Glutamate formyltransferase | 5-Formiminotetrahydrofolate + L-glutamate <-> N-Formimidoyl-L-glutamate + proton + 5,6,7,8-Tetrahydrofolate | cytosol | 2.1.2.5 | WP_000004473.1 or BE95_RS05595 | -
Glycine Cleavage System | Glycine + Nicotinamide adenine dinucleotide + 5,6,7,8-Tetrahydrofolate -> Carbon dioxide + 5,10-Methylenetetrahydrofolate + Nicotinamide adenine dinucleotide - reduced + Ammonium | cytosol | 2.1.2.10 | BE95_RS09130 or WP_001028612.1 | -
methylenetetrahydrofolate reductase NADPH2 | 5-Methyltetrahydrofolate + Nicotinamide adenine dinucleotide phosphate <-> 2 proton + 5,10-Methylenetetrahydrofolate + Nicotinamide adenine dinucleotide phosphate - reduced | cytosol | 1.5.1.20 | BE95_RS02310 or WP_000007529.1 | -
Methylenetetrahydrofolate Dehydrogenase (NADP) | 5,10-Methylenetetrahydrofolate + Nicotinamide adenine dinucleotide phosphate <-> 5,10-Methenyltetrahydrofolate + Nicotinamide adenine dinucleotide phosphate - reduced | cytosol | 1.5.1.5 | BE95_RS18330 and BE95_RS18330 | -
aminomethyltransferase | 5-formyltetrahydrofolate(2-) + proton <-> Water + 5,10-Methenyltetrahydrofolate | cytosol | - | WP_001028612.1 or BE95_RS09130 | -
Methenyltetrahydrofolate Cyclohydrolase | Water + 5,10-Methenyltetrahydrofolate <-> 10-Formyltetrahydrofolate + proton | cytosol | 3.5.4.9 | BE95_RS18330 and BE95_RS18330 | -
Folylpolyglutamate Synthetase (10Fthf) | 10-Formyltetrahydrofolate + ATP + 4 L-glutamate -> 10-formyltetrahydrofolate-[Glu](5) + ADP + 3 Water + proton + hydrogenphosphate | cytosol | 6.3.2.17 | BE95_RS09920 and BE95_RS09920 | -
formyltetrahydrofolate deformylase | 10-Formyltetrahydrofolate + Water -> Formate + proton + 5,6,7,8-Tetrahydrofolate | cytosol | 3.5.1.10 | BE95_RS15040 or WP_000555857.1 | -
rxn03005 | N2-Formyl-N1-(5-phospho-D-ribosyl)glycinamide + 2 proton + 5,6,7,8-Tetrahydrofolate <-> N1-(5-Phospho-D-ribosyl)glycinamide + Water + 5,10-Methenyltetrahydrofolate | cytosol | - | WP_001028612.1 or BE95_RS09130 | -
dihydropteroate synthase | 2-Amino-4-hydroxy-6-hydroxymethyl-7,8-dihydropteridine diphosphate + 4-Aminobenzoate -> Dihydropteroate + Diphosphate | cytosol | 2.5.1.15 | 754078.3.3483.peg | -
alkaline phosphatase (Dihydroneopterin) | 7,8-dihydroneopterin 3-triphosphate(4-) + 3 Water -> Dihydroneopterin + 2 proton + 3 hydrogenphosphate | cytosol | 3.1.3.1 | BE95_RS19025 or WP_000814403.1 | -
dihydroneopterin aldolase | Dihydroneopterin -> 2-Amino-4-hydroxy-6-hydroxymethyl-7,8-dihydropteridine + glycolaldehyde | cytosol | 4.1.2.25 | 754078.3.3356_7.peg | -
2-amino-4-hydroxy-6-hydroxymethyldihydropteridine diphosphokinase | 2-Amino-4-hydroxy-6-hydroxymethyl-7,8-dihydropteridine + ATP -> 2-Amino-4-hydroxy-6-hydroxymethyl-7,8-dihydropteridine diphosphate + AMP + proton | cytosol | 2.7.6.3 | 754078.3.268.peg | -
Meso-diaminopimelate D-dehydrogenase | meso-2,6-Diaminoheptanedioate + Water + Nicotinamide adenine dinucleotide phosphate <-> proton + L-2-Amino-6-oxopimelate + Nicotinamide adenine dinucleotide phosphate - reduced + Ammonium | cytosol | 1.4.1.16 | 754078.3.3137.peg | -
Dihydroneopterin triphosphate pyrophosphatase | 7,8-dihydroneopterin 3-triphosphate(4-) + Water -> Dihydroneopterin monophosphate + proton + Diphosphate | cytosol | 3.6.1.- | - | -
Dihydroneopterin monophosphate dephosphorylase | Dihydroneopterin monophosphate + Water -> Dihydroneopterin + hydrogenphosphate | cytosol | 3.6.1.- | - | -
5-Formethyltetrahydrofolate Cyclo-Ligase | 5-formyltetrahydrofolate(2-) + ATP -> ADP + 5,10-Methenyltetrahydrofolate + hydrogenphosphate | cytosol | 6.3.3.2 | WP_000192748.1 or BE95_RS07220 | -
GTP 7, 8-8, 9-Dihydrolase | GTP + Water -> Formamidopyrimidine nucleoside triphosphate | cytosol | 3.5.4.16 | BE95_RS10685 or (WP_001065718.1 or BE95_RS03655) | -
Formamidopyrimidine Nucleoside Triphosphate 7, 8-8, 9-Dihydrolase | Formamidopyrimidine nucleoside triphosphate + Water -> 2,5-Diaminopyrimidine nucleoside triphosphate + Formate + proton | cytosol | 3.5.4.16 | BE95_RS10685 or (WP_001065718.1 or BE95_RS03655) | -
GTP 7, 8-8, 9-Dihydrolase | 2,5-Diaminopyrimidine nucleoside triphosphate -> 2,5-Diamino-6-(5-triphosphoryl-3,4-trihydroxy-2-oxopentyl)- amino-4-oxopyrimidine | cytosol | 3.5.4.16 | BE95_RS10685 or (BE95_RS03655 or WP_001065718.1) | -
2-Amino-4-Hydroxy-6- (Erythro-1, 2, 3-Trihydroxypropyl) Dihydropteridine Triphosphate 7, 8-8, 9-Dihydrolase | 7,8-dihydroneopterin 3-triphosphate(4-) + Water -> 2,5-Diamino-6-(5-triphosphoryl-3,4-trihydroxy-2-oxopentyl)- amino-4-oxopyrimidine | cytosol | 3.5.4.16 | BE95_RS10685 or (WP_001065718.1 or BE95_RS03655) | -